One subsystem of blankName (QuantitativeBiology/ai-hackathon-humangem), a genome-scale metabolic model of Homo sapiens: 18 reactions and 9 genes.

1. MAR03323, EC 5.3.3.8
   (2E)-decenoyl-CoA ⇌ trans-3-decenoyl-CoA  (peroxisome)
   Genes: HADHA and EHHADH and ECI1 and ECI2

2. MAR02804, EC 1.3.99.13, 1.3.3.6
   FAD + linoleoyl-CoA ⇌ FADH2 + trans,cis,cis-2,9,12-octadecatrienoyl-CoA  (peroxisome)
   Genes: ACOX3 or ACOX1
   Evidence: PMID 10407780, 11356167, 8973539

3. MAR03302, EC 4.2.1.17
   H2O + trans,cis,cis-2,9,12-octadecatrienoyl-CoA → (3S)-3-hydroxylinoleoyl-CoA  (peroxisome)
   Genes: HADHA and EHHADH and ECI1 and ECI2
   Evidence: PMID 9920399, 10407780, 7923814, 9568246

4. MAR03304, EC 1.1.1.35, 1.1.1.211
   (3S)-3-hydroxylinoleoyl-CoA + NAD+ → 3-oxolinoleoyl-CoA + H+ + NADH  (peroxisome)
   Genes: ACAA1 and EHHADH and HSD17B4
   Evidence: PMID 7846063

5. MAR03305, EC 2.3.1.16
   3-oxolinoleoyl-CoA + CoA → acetyl-CoA + cis,cis-palmito-7,10-dienoyl-CoA  (peroxisome)
   Genes: ACAA1 and MYO5B
   Evidence: PMID 10407780, 9920399, 7923814, 9568246

6. MAR02808, EC 1.3.99.13, 1.3.3.6
   cis,cis-palmito-7,10-dienoyl-CoA + FAD ⇌ FADH2 + trans,cis,cis-2,7,10-hexadecatrienoyl-CoA  (peroxisome)
   Genes: ACOX3 or ACOX1
   Evidence: PMID 10407780, 11356167, 8973539

7. MAR03307, EC 4.2.1.17
   H2O + trans,cis,cis-2,7,10-hexadecatrienoyl-CoA → (3S)-3-hydroxy-cis,cis-palmito-7,10-dienoyl-CoA  (peroxisome)
   Genes: HADHA and EHHADH and ECI1 and ECI2
   Evidence: PMID 9920399, 9568246, 7923814, 10407780, 7775433, 10407780

8. MAR03309, EC 1.1.1.35, 1.1.1.211
   (3S)-3-hydroxy-cis,cis-palmito-7,10-dienoyl-CoA + NAD+ → 3-oxo-cis,cis-7,10-hexadecadienoyl-CoA + H+ + NADH  (peroxisome)
   Genes: ACAA1 and EHHADH and HSD17B4
   Evidence: PMID 10407780, 7775433

9. MAR03310, EC 2.3.1.16
   3-oxo-cis,cis-7,10-hexadecadienoyl-CoA + CoA → acetyl-CoA + cis,cis-myristo-5,8-dienoyl-CoA  (peroxisome)
   Genes: ACAA1 and MYO5B
   Evidence: PMID 10407780, 9568246, 7923814, 9920399, 7775433, 10407780

10. MAR02810, EC 1.3.99.13, 1.3.3.6
   cis,cis-myristo-5,8-dienoyl-CoA + FAD ⇌ FADH2 + trans-2-cis,cis-5,8-tetradecatrienoyl-CoA  (peroxisome)
   Genes: ACOX3 or ACOX1
   Evidence: PMID 10407780, 11356167, 8973539

11. MAR03312, EC 4.2.1.17
   H2O + trans-2-cis,cis-5,8-tetradecatrienoyl-CoA → 3(S)-hydroxy-(5Z,8Z)-tetradecadienoyl-CoA  (peroxisome)
   Genes: HADHA and EHHADH and ECI1 and ECI2
   Evidence: PMID 9920399, 10407780, 7923814, 9568246

12. MAR03314, EC 1.1.1.35, 1.1.1.211
   3(S)-hydroxy-(5Z,8Z)-tetradecadienoyl-CoA + NAD+ → 3-oxo-cis,cis-5,8-tetradecadienoyl-CoA + H+ + NADH  (peroxisome)
   Genes: ACAA1 and EHHADH and HSD17B4
   Evidence: PMID 11451959

13. MAR03315, EC 2.3.1.16
   3-oxo-cis,cis-5,8-tetradecadienoyl-CoA + CoA → acetyl-CoA + cis,cis-3,6-dodecadienoyl-CoA  (peroxisome)
   Genes: ACAA1 and MYO5B
   Evidence: PMID 10407780, 9920399, 7923814, 9568246

14. cis,cis-3,6-Dodecadienoyl-CoA delta3-cis-delta2-trans-isomerase, EC 5.3.3.8
   cis,cis-3,6-dodecadienoyl-CoA → trans,cis-lauro-2,6-dienoyl-CoA  (peroxisome)
   Genes: HADHA and EHHADH and ECI1 and ECI2
   Evidence: PMID 10407780

15. MAR03317, EC 4.2.1.17
   H2O + trans,cis-lauro-2,6-dienoyl-CoA → (3S)-3-hydroxydodec-cis-6-enoyl-CoA  (peroxisome)
   Genes: HADHA and EHHADH and ECI1 and ECI2
   Evidence: PMID 9920399, 10407780, 7923814, 9568246

16. MAR03319, EC 1.1.1.35, 1.1.1.211
   (3S)-3-hydroxydodec-cis-6-enoyl-CoA + NAD+ → 3-oxolaur-6-cis-enoyl-CoA + H+ + NADH  (peroxisome)
   Genes: ACAA1 and EHHADH and HSD17B4

17. MAR03320, EC 2.3.1.16
   3-oxolaur-6-cis-enoyl-CoA + CoA → 4-cis-decenoyl-CoA + acetyl-CoA  (peroxisome)
   Genes: ACAA1 and MYO5B
   Evidence: PMID 7923814, 9920399, 10407780, 9568246

18. MAR03321, EC 1.3.3.6
   4-cis-decenoyl-CoA → 2-trans-4-cis-decadienoyl-CoA + 2 H+  (peroxisome)
   Genes: ACOX3 or ACOX1
   Evidence: PMID 8973539, 10407780, 11356167

Subsystem: Beta oxidation of di-unsaturated fatty acids (n-6) (peroxisomal)